Organism: Bos taurus
Category: Metabolic
Propagated by homology from PW020709

## Description
A triglyceride (TG, triacylglycerol, TAG, or triacylglyceride) is an ester derived from glycerol and three fatty acids. Triglycerides are the main constituents of body fat in humans and other animals, as well as vegetable fat. They are also present in the blood to enable the bidirectional transference of adipose fat and blood glucose from the liver, and are a major component of human skin oils. (Wikipedia) De novo biosynthesis of triglycerides is also known as the phosphatidic acid pathway, and it is mainly associated with the liver and adipose tissue. All membrane-localized enzymes are coloured dark green in the image. First, dihydroxyacetone phosphate (or glycerone phosphate) from glycolysis is used by the cytosolic enzyme glycerol-3-phosphate dehydrogenase [NAD(+)] to synthesize sn-glycerol 3-phosphate. Second, the mitochondrial outer membrane enzyme glycerol-3-phosphate acyltransferase esterifies an acyl-group to the sn-1 position of sn-glycerol 3-phosphate to form 1-acyl-sn-glycerol 3-phosphate (lysophosphatidic acid or LPA). The next three steps are localized to the endoplasmic reticulum membrane. The enzyme 1-acyl-sn-glycerol-3-phosphate acyltransferase converts LPA into phosphatidic acid (1,2-diacyl-sn-glycerol 3-phosphate) by esterifying an acyl-group to the sn-2 position of the glycerol backbone. Next, magnesium-dependent phosphatidate phosphatase catalyzes the conversion of phosphatidic acid into diacylglycerol. Last, the enzyme diacylglycerol O-acyltransferase synthesizes triacylglycerol from diacylglycerol and a fatty acyl-CoA.

## Reactions among these elements
1. Dihydroxyacetone phosphate + NADH => Glycerol 3-phosphate + NAD; enzyme: Glycerol-3-phosphate dehydrogenase [NAD(+)], cytoplasmic (GPD1)
2. Docosanoyl-CoA + Glycerol 3-phosphate => Coenzyme A + LysoPA(22:0/0:0); enzyme: Glycerol-3-phosphate acyltransferase (GNPAT)
3. LysoPA(22:0/0:0) + γ-Linolenoyl-CoA => Coenzyme A + PA(22:0/18:3(6Z,9Z,12Z)); enzyme: 1-Acyl-sn-glycerol-3-phosphate acyltransferase
4. PA(22:0/18:3(6Z,9Z,12Z)) + Water => DG(22:0/18:3(6Z,9Z,12Z)/0:0) + Phosphate; enzyme: Phosphatidate phosphatase
5. DG(22:0/18:3(6Z,9Z,12Z)/0:0) + cis-Vaccenoyl-CoA => TG(22:0/18:3(6Z,9Z,12Z)/18:1(11Z)) + Coenzyme A; enzyme: Diacylglycerol O-acyltransferase

## Proteins
Glycerol-3-phosphate dehydrogenase [NAD(+)], cytoplasmic (GPD1, Q5EA88)

## Metabolites
cis-Vaccenoyl-CoA; Coenzyme A; DG(22:0/18:3(6Z,9Z,12Z)/0:0); Dihydroxyacetone phosphate; Docosanoyl-CoA; Glycerol 3-phosphate; Hydrogen Ion; LysoPA(22:0/0:0); NAD; NADH; PA(22:0/18:3(6Z,9Z,12Z)); Phosphate; TG(22:0/18:3(6Z,9Z,12Z)/18:1(11Z)); Water; γ-Linolenoyl-CoA

Pathway: De Novo Triacylglycerol Biosynthesis TG(22:0/18:3(6Z,9Z,12Z)/18:1(11Z)) (PW155056)